Ascorbate and aldarate metabolism in Pseudanabaena sp. PCC 7367
Subsystem of Path2Models BMID000000142781, a genome-scale metabolic model of Pseudanabaena sp. PCC 7367. It holds 1 reaction and 1 gene.
The model assigns no subsystems; reactions are grouped by the KEGG pathway of their KEGG reaction, so a group may be only a fragment of its pathway. Arrows are two-way because the pipeline did not curate directions.

1. UDP-glucose:NAD+ 6-oxidoreductase, EC 1.1.1.22
   H2O + UDP-D-glucose(2-) + 2 NAD(+) ⇌ 3 H(+) + 2 NADH(2-) + UDP-alpha-D-glucuronate(3-)  (intracellular)
   Genes: Pse7367_0928
   KEGG R00286